Path2Models BMID000000141326: Styrene degradation
Organism: Streptococcus pneumoniae (strain ATCC 700669 / Spain 23F-1)
1 reaction and 1 gene.
The model assigns no subsystems; reactions are grouped by the KEGG pathway of their KEGG reaction, so a group may be only a fragment of its pathway. Arrows are two-way because the pipeline did not curate directions.

- H2O + acrylamide <-> acrylate + NH4(+) in the intracellular. R05551 (EC 3.5.1.4, 3.5.1.49), encoded by MetaCyc_GJFJ_2197_MONOMER.